# Nitrogen metabolism - Halomonas sp. A020
KEGG pathway haaz00910
Organism: Halomonas sp. A020 (Prokaryotes > Bacteria > other Gammaproteobacteria > Halomonas)
The steps and any description are KEGG's general ones. This genome's genes are matched to them by orthology.
Class: Metabolism > Energy metabolism

The biological process of the nitrogen cycle is a complex interplay among different microorganisms catalyzing different reactions, where nitrogen is found in various oxidation states ranging from +5 in nitrate to -3 in ammonia. The core nitrogen cycle involves four reduction pathways and two oxidation pathways. Nitrogen fixation is the process of reducing atmospheric molecular nitrogen to ammonia, a biologically useful reduced form incorporated into amino acids and other vital compounds. The ability of fixing atmospheric nitrogen by the nitrogenase enzyme complex is present in restricted prokaryotes (diazotrophs). The other reduction pathways are assimilatory nitrate reduction and dissimilatory nitrate reduction both for conversion to ammonia, and denitrification. Denitrification is a respiration in which nitrate or nitrite is reduced as a terminal electron acceptor under low oxygen or anoxic conditions, producing gaseous nitrogen compounds (N2, NO and N2O) to the atmosphere. The two oxidation pathways are nitrification and anaerobic ammonium oxidation (anammox). Nitrification is the oxidation of ammonia (NH3) with oxygen into nitrite followed by the oxidation of nitrite into nitrate. The first step is performed by ammonia-oxidizing microorganisms (e.g., Nitrosomonas and Nitrosococcus) and the second step by nitrite-oxidizing microorganisms (e.g., Nitrobacter). Anammox is a biochemical process of oxidizing ammonium (NH4+) into dinitrogen gas (N2) using nitrite as an electron acceptor. It occurs in the anammoxosome, a membrane bound compartment inside the cytoplasm, of anammox bacteria (e.g., Planctomycetes).

## Assimilatory nitrate reduction, nitrate => ammonia (module M00531, partly present)
Step 1: Nitrate <=> Nitrite. Nitrite + Acceptor + H2O <=> Nitrate + Reduced acceptor (R00798, EC 1.7.99.-). Catalysed by assimilatory nitrate reductase catalytic subunit: HaloA020_20110.
Step 2: Nitrite => Ammonia. Ammonia + 3 NAD+ + 2 H2O <=> Nitrite + 3 NADH + 3 H+ (R00787, EC 1.7.1.15, 1.7.1.4). Catalysed by nitrite reductase (NADH) large subunit: nirB (HaloA020_20080); nitrite reductase (NADH) small subunit: HaloA020_20070; nitrite reductase [NAD(P)H] large subunit: HaloA020_20090. Alternatively: Ammonia + 3 NADP+ + 2 H2O <=> Nitrite + 3 NADPH + 3 H+ (R00789, EC 1.7.1.4). Catalysed by nitrite reductase [NAD(P)H] large subunit: HaloA020_20090.

## Further reactions
- Ammonia => L-Glutamine. ATP + L-Glutamate + Ammonia <=> ADP + Orthophosphate + L-Glutamine (R00253, EC 6.3.1.2). Catalysed by glutamine synthetase: HaloA020_14110.
- L-Glutamate <=> Ammonia. L-Glutamate + NAD+ + H2O <=> 2-Oxoglutarate + Ammonia + NADH + H+ (R00243, EC 1.4.1.2). Catalysed by glutamate dehydrogenase: gdhB (HaloA020_22460).
- L-Glutamate <=> Ammonia. L-Glutamate + NADP+ + H2O <=> 2-Oxoglutarate + Ammonia + NADPH + H+ (R00248, EC 1.4.1.13, 1.4.1.4). Catalysed by glutamate dehydrogenase (NADP+): gdhA_1 (HaloA020_14490), gdhA_2 (HaloA020_18230); glutamate synthase (NADPH) large chain: gltB (HaloA020_18900); glutamate synthase (NADPH) small chain: gltD (HaloA020_18910).
- L-Glutamine => L-Glutamate. 2 L-Glutamate + NADP+ <=> L-Glutamine + 2-Oxoglutarate + NADPH + H+ (R00114, EC 1.4.1.13). Catalysed by glutamate synthase (NADPH) large chain: gltB; glutamate synthase (NADPH) small chain: gltD.
- CO2 => HCO3-. HCO3- + H+ <=> CO2 + H2O (R10092, EC 4.2.1.1). Catalysed by carbonic anhydrase: HaloA020_30410.
- HCO3- + Cyanate => Carbamate. Cyanate + H+ + HCO3- <=> CO2 + Carbamate (R03546, EC 4.2.1.104). Catalysed by cyanate lyase: cynS (HaloA020_21680).
- 2-Nitropropane => Nitrite. Ethylnitronate + Oxygen + Reduced FMN <=> Acetaldehyde + Nitrite + FMN + H2O (R00025, EC 1.13.12.16). Catalysed by nitronate monooxygenase: HaloA020_28400.

## Other genes on the map
- crnA (HaloA020_20370): (GenBank) MFS transporter [K02575]
- nrtA (HaloA020_21710): (GenBank) nitrate ABC transporter substrate-binding protein [K15576]
- nrtB (HaloA020_21700): (GenBank) nitrate ABC transporter, permease protein [K15577]
- nrtC (HaloA020_21690): (GenBank) nitrate/sulfonate/bicarbonate ABC transporter ATP-binding protein [K15578; EC 7.3.2.4]
